Fatty acid oxidation in Staphylococcus aureus subsp aureus USA300
Subsystem of AGORA2 Staphylococcus aureus subsp aureus USA300, a genome-scale metabolic model of Staphylococcus aureus subsp aureus USA300, version 2.01. It holds 9 reactions and 8 genes.

1. acetyl-CoA C-acyltransferase (butanoyl-CoA) (r) (ACACT2r), EC 2.3.1.16
   Acetyl-CoA + Butanoyl-CoA ⇌ 3-Oxohexanoyl-CoA + CoA  (cytosol)
   Genes: (NRS_RS01985 or NRS_RS01270 or NRS_RS03140) or (NRS_RS01985 or NRS_RS03140)

2. acetyl-CoA C-acyltransferase (hexanoyl-CoA) (r) (ACACT3r), EC 2.3.1.16
   Acetyl-CoA + Hexanoyl-CoA (n-C6:0CoA) ⇌ 3-Oxooctanoyl-CoA + CoA  (cytosol)
   Genes: NRS_RS01270 or NRS_RS01985 or NRS_RS03140

3. acetyl-CoA C-acyltransferase (octanoyl-CoA) (r) (ACACT4r), EC 2.3.1.16
   Acetyl-CoA + Octanoyl-CoA (n-C8:0CoA) ⇌ 3-Oxodecanoyl-CoA + CoA  (cytosol)
   Genes: NRS_RS03140 or NRS_RS01985 or NRS_RS01270

4. acetyl-CoA C-acyltransferase (decanoyl-CoA) (r) (ACACT5r), EC 2.3.1.16
   Acetyl-CoA + Decanoyl-CoA (n-C10:0CoA) ⇌ 3-Oxododecanoyl-CoA + CoA  (cytosol)
   Genes: NRS_RS03140 or NRS_RS01270 or NRS_RS01985

5. acetyl-CoA C-acyltransferase (dodecanoyl-CoA) (r) (ACACT6r), EC 2.3.1.16
   Acetyl-CoA + Dodecanoyl-CoA (n-C12:0CoA) ⇌ 3-Oxotetradecanoyl-CoA + CoA  (cytosol)
   Genes: NRS_RS03140 or NRS_RS01985 or NRS_RS01270

6. acetyl-CoA C-acyltransferase (tetradecanoyl-CoA) (r) (ACACT7r), EC 2.3.1.16
   Acetyl-CoA + Tetradecanoyl-CoA (n-C14:0CoA) ⇌ 3-oxopalmitoyl-CoA(4-) + CoA  (cytosol)
   Genes: NRS_RS03140 or NRS_RS01270 or NRS_RS01985

7. Acetyl Coenzyme A Carboxylase (ACCOAC), EC 6.4.1.2
   Acetyl-CoA + ATP + Bicarbonate → ADP + H+ + Malonyl-CoA + phosphate  (cytosol)
   Genes: NRS_RS08765 or NRS_RS08770

8. Malonyl Coenzyme A-Acp Transacylase (MCOATA), EC 2.3.1.85
   acyl carrier protein + Malonyl-CoA ⇌ CoA + Malonyl-[acyl-carrier protein]  (cytosol)
   Genes: NRS_RS06305

9. Acetyl Coenzyme A Acp Transacylase (ACOATA), EC 2.3.1.38
   acyl carrier protein + Acetyl-CoA ⇌ Acetyl-ACP + CoA  (cytosol)
   Genes: NRS_RS04975 and NRS_RS04980